# De Novo Triacylglycerol Biosynthesis TG(14:0/20:3(5Z,8Z,11Z)/18:3(9Z,12Z,15Z)) (SMP0016539, PW017414)

Organism: Homo sapiens
Category: Metabolite Pathway / Metabolic

## Description
A triglyceride (TG, triacylglycerol, TAG, or triacylglyceride) is an ester derived from glycerol and three fatty acids. Triglycerides are the main constituents of body fat in humans and other animals, as well as vegetable fat. They are also present in the blood to enable the bidirectional transference of adipose fat and blood glucose from the liver, and are a major component of human skin oils. (Wikipedia) De novo biosynthesis of triglycerides is also known as the phosphatidic acid pathway, and it is mainly associated with the liver and adipose tissue. All membrane-localized enzymes are coloured dark green in the image. First, dihydroxyacetone phosphate (or glycerone phosphate) from glycolysis is used by the cytosolic enzyme glycerol-3-phosphate dehydrogenase [NAD(+)] to synthesize sn-glycerol 3-phosphate. Second, the mitochondrial outer membrane enzyme glycerol-3-phosphate acyltransferase esterifies an acyl-group to the sn-1 position of sn-glycerol 3-phosphate to form 1-acyl-sn-glycerol 3-phosphate (lysophosphatidic acid or LPA). The next three steps are localized to the endoplasmic reticulum membrane. The enzyme 1-acyl-sn-glycerol-3-phosphate acyltransferase converts LPA into phosphatidic acid (1,2-diacyl-sn-glycerol 3-phosphate) by esterifying an acyl-group to the sn-2 position of the glycerol backbone. Next, magnesium-dependent phosphatidate phosphatase catalyzes the conversion of phosphatidic acid into diacylglycerol. Last, the enzyme diacylglycerol O-acyltransferase synthesizes triacylglycerol from diacylglycerol and a fatty acyl-CoA.

## Reactions
1. NADH + Dihydroxyacetone phosphate + Hydrogen Ion => NAD + Glycerol 3-phosphate; catalysed by Glycerol-3-phosphate dehydrogenase [NAD(+)], cytoplasmic (GPD1)
2. Tetradecanoyl-CoA + Glycerol 3-phosphate => Coenzyme A + LPA(14:0/0:0); catalysed by Glycerol-3-phosphate acyltransferase 1, mitochondrial (GPAM)
3. LPA(14:0/0:0) + Meadoyl-CoA => Coenzyme A + PA(14:0/20:3(5Z,8Z,11Z)); catalysed by 1-acyl-sn-glycerol-3-phosphate acyltransferase alpha (AGPAT1)
4. Water + PA(14:0/20:3(5Z,8Z,11Z)) => DG(14:0/20:3(5Z,8Z,11Z)/0:0) + Phosphate; catalysed by Phosphatidate phosphatase LPIN1 (LPIN1)
5. alpha-Linolenoyl-CoA + DG(14:0/20:3(5Z,8Z,11Z)/0:0) => Coenzyme A + TG(14:0/20:3(5Z,8Z,11Z)/18:3(9Z,12Z,15Z)); catalysed by Diacylglycerol O-acyltransferase 1 (DGAT1)

## Linked pathways
Glycolysis via Dihydroxyacetone phosphate

## Proteins
Glycerol-3-phosphate acyltransferase 1, mitochondrial (GPAM, Q9HCL2); Glycerol-3-phosphate dehydrogenase [NAD(+)], cytoplasmic (GPD1, P21695); 1-acyl-sn-glycerol-3-phosphate acyltransferase alpha (AGPAT1, Q99943); Diacylglycerol O-acyltransferase 1 (DGAT1, O75907); Phosphatidate phosphatase LPIN1 (LPIN1, Q14693)

## Metabolites
Coenzyme A; DG(14:0/20:3(5Z,8Z,11Z)/0:0); Dihydroxyacetone phosphate; Glycerol 3-phosphate; Hydrogen Ion; LPA(14:0/0:0); Meadoyl-CoA; NAD; NADH; PA(14:0/20:3(5Z,8Z,11Z)); Phosphate; TG(14:0/20:3(5Z,8Z,11Z)/18:3(9Z,12Z,15Z)); Tetradecanoyl-CoA; Water; alpha-Linolenoyl-CoA

## References
PMID 18238778, PMID 21873652, PMID 16214399, PMID 8944226, PMID 24549054, PMID 7772607, PMID 14702039, PMID 17974005